pyruvate fermentation to propanoate II (acrylate pathway) in an organism or community that the file does not name
Subsystem of bin1 (pavan-kumar-s/community_modelling), a genome-scale metabolic model of an organism or community that the file does not name. It holds 3 reactions and 1 gene.

1. lactoyl-CoA:propanoate CoA-transferase, EC 2.8.3.1
   Propionate + Lactoyl-CoA <-> H+ + L-Lactate + Propionyl-CoA  (cytosol)
   Genes: NODE_1_1263874_1265502

2. Acetyl-CoA:propanoate CoA-transferase, EC 2.8.3.1
   Acetyl-CoA + Propionate <-> Acetate + Propionyl-CoA  (cytosol)
   Genes: NODE_1_1263874_1265502

3. rxn03798, EC 2.8.3.1
   Acetate + Lactoyl-CoA <-> H+ + L-Lactate + Acetyl-CoA  (cytosol)
   Genes: NODE_1_1263874_1265502